L_lactis_3A (DriesClose/Validation-PaRMMoSaHN): guanosine nucleotides degradation III
Organism: an organism or community that the file does not name
26 reactions and 4 genes.

1. Adenosine 5'-monophosphate phosphohydrolase (rxn00132_c0), EC 3.1.3.5
   H2O + AMP → Phosphate + Adenosine  (cytosol)
   Genes: EABAIN_06090 or EABAIN_07830
   KEGG R00183; MetaNetX MNXR102037

2. Adenosine:phosphate alpha-D-ribosyltransferase (rxn01138_c0), EC 2.4.2.1
   Phosphate + Adenosine ⇌ Adenine + Ribose 1-phosphate  (cytosol)
   Genes: EABAIN_05330
   KEGG R01561; MetaNetX MNXR103343

3. Deoxyadenosine:orthophosphate ribosyltransferase (rxn01859_c0), EC 2.4.2.1
   Phosphate + Deoxyadenosine ⇌ Adenine + deoxyribose-1-phosphate  (cytosol)
   Genes: EABAIN_05330
   KEGG R02557; MetaNetX MNXR103344

4. Deoxyguanosine:orthophosphate ribosyltransferase (rxn01446_c0), EC 2.4.2.2, 2.4.2.4
   Phosphate + Deoxyguanosine ⇌ Guanine + deoxyribose-1-phosphate  (cytosol)
   Genes: EABAIN_05330 or EABAIN_07435
   KEGG R01969; MetaNetX MNXR103346

5. guanosine:phosphate alpha-D-ribosyltransferase (rxn01548_c0), EC 2.4.2.1
   Phosphate + Guanosine ⇌ Ribose 1-phosphate + Guanine  (cytosol)
   Genes: EABAIN_05330
   KEGG R02147; MetaNetX MNXR103345

6. inosine:phosphate alpha-D-ribosyltransferase (rxn01358_c0), EC 2.4.2.1
   Phosphate + Inosine ⇌ Ribose 1-phosphate + HYXN  (cytosol)
   Genes: EABAIN_05330
   KEGG R01863; MetaNetX MNXR103347

7. Deoxyinosine:orthophosphate ribosyltransferase (rxn01985_c0), EC 2.4.2.2, 2.4.2.4
   Phosphate + Deoxyinosine ⇌ HYXN + deoxyribose-1-phosphate  (cytosol)
   Genes: EABAIN_05330 or EABAIN_07435
   KEGG R02748; MetaNetX MNXR103348

8. deoxyuridine:orthophosphate 2-deoxy-D-ribosyltransferase (rxn01799_c0), EC 2.4.2.2, 2.4.2.4
   Phosphate + Deoxyuridine ⇌ Uracil + deoxyribose-1-phosphate  (cytosol)
   Genes: EABAIN_05330 or EABAIN_07435
   KEGG R02484; MetaNetX MNXR97818

9. purine-nucleoside:phosphate ribosyltransferase (rxn01684_c0), EC 2.4.2.1
   Phosphate + Nebularine ⇌ Ribose 1-phosphate + Purine  (cytosol)
   Genes: EABAIN_05330
   KEGG R08368; MetaNetX MNXR103350

10. Cytidine-5'-monophosphate phosphohydrolase (rxn00363_c0), EC 3.1.3.5
   H2O + CMP → Phosphate + Cytidine  (cytosol)
   Genes: EABAIN_06090 or EABAIN_07830
   KEGG R00511; MetaNetX MNXR102034

11. Uridine 5'-monophosphate phosphohydrolase (rxn00708_c0), EC 3.1.3.5
   H2O + UMP → Phosphate + Uridine  (cytosol)
   Genes: EABAIN_06090 or EABAIN_07830
   KEGG R00963; MetaNetX MNXR102032

12. Inosine 5'-monophosphate phosphohydrolase (rxn00831_c0), EC 3.1.3.5
   H2O + IMP → Phosphate + Inosine  (cytosol)
   Genes: EABAIN_06090 or EABAIN_07830
   KEGG R01126; MetaNetX MNXR102030

13. Guanosine 5'-monophosphate phosphohydrolase (rxn00913_c0), EC 3.1.3.5
   H2O + GMP → Phosphate + Guanosine  (cytosol)
   Genes: EABAIN_06090 or EABAIN_07830
   KEGG R01227; MetaNetX MNXR100381

14. Thymidylate 5'-phosphohydrolase (rxn01145_c0), EC 3.1.3.5
   H2O + dTMP → Phosphate + Thymidine  (cytosol)
   Genes: EABAIN_06090 or EABAIN_07830
   KEGG R01569; MetaNetX MNXR102035

15. 2'-Deoxycytidine 5'-monophosphate phosphohydrolase (rxn01218_c0), EC 3.1.3.5
   H2O + dCMP → Phosphate + Deoxycytidine  (cytosol)
   Genes: EABAIN_06090 or EABAIN_07830
   KEGG R01664; MetaNetX MNXR102033

16. 2'-Deoxyguanosine 5'-monophosphate phosphohydrolase (rxn01445_c0), EC 3.1.3.5
   H2O + dGMP → Phosphate + Deoxyguanosine  (cytosol)
   Genes: EABAIN_06090 or EABAIN_07830
   KEGG R01968; MetaNetX MNXR102038

17. 2'-Deoxyadenosine 5'-monophosphate phosphohydrolase (rxn01507_c0), EC 3.1.3.5
   H2O + dAMP → Phosphate + Deoxyadenosine  (cytosol)
   Genes: EABAIN_06090 or EABAIN_07830
   KEGG R02088; MetaNetX MNXR102036

18. 2'-Deoxyuridine 5'-monophosphate phosphohydrolase (rxn01521_c0), EC 3.1.3.5
   H2O + dUMP → Phosphate + Deoxyuridine  (cytosol)
   Genes: EABAIN_06090 or EABAIN_07830
   KEGG R02102; MetaNetX MNXR102028

19. Nicotinamide ribonucleotide phosphohydrolase (rxn01670_c0), EC 3.1.3.5
   H2O + Nicotinamide ribonucleotide → Phosphate + N-Ribosylnicotinamide  (cytosol)
   Genes: EABAIN_06090 or EABAIN_07830
   KEGG R02323; MetaNetX MNXR101970

20. N-Ribosylnicotinamide:orthophosphate ribosyltransferase (rxn01646_c0), EC 2.4.2.1
   Phosphate + N-Ribosylnicotinamide → H+ + Ribose 1-phosphate + Nicotinamide  (cytosol)
   Genes: EABAIN_05330
   KEGG R02294; MetaNetX MNXR103048

21. Xanthosine 5'-phosphate phosphohydrolase (rxn01961_c0), EC 3.1.3.5
   H2O + XMP → Phosphate + Xanthosine  (cytosol)
   Genes: EABAIN_06090 or EABAIN_07830
   KEGG R02719; MetaNetX MNXR102029

22. Xanthosine:orthophosphate ribosyltransferase (rxn01649_c0), EC 2.4.2.1
   Phosphate + Xanthosine → Ribose 1-phosphate + XAN  (cytosol)
   Genes: EABAIN_05330
   KEGG R02297; MetaNetX MNXR103349

23. Nicotinate D-ribonucleotide phosphohydrolase (rxn02400_c0), EC 3.1.3.5
   H2O + Nicotinate ribonucleotide → Phosphate + Nicotinate D-ribonucleoside  (cytosol)
   Genes: EABAIN_06090 or EABAIN_07830
   KEGG R03346; MetaNetX MNXR102027

24. Nicotinate D-ribonucleoside:orthophosphate ribosyltransferase (rxn01647_c0), EC 2.4.2.1
   Phosphate + Nicotinate D-ribonucleoside → H+ + Ribose 1-phosphate + Niacin  (cytosol)
   Genes: EABAIN_05330
   KEGG R02295; MetaNetX MNXR102011

25. 5'-ribonucleotide phosphohydrolase (rxn05050_c0), EC 3.1.3.5
   H2O + 5'-Ribonucleotide → Phosphate + H+ + Ribonucleoside  (cytosol)
   Genes: EABAIN_06090 or EABAIN_07830
   KEGG R07297; MetaNetX MNXR110972

26. 5'-nucleotidase (dIMP) (rxn09010_c0), EC 3.1.3.5
   H2O + dIMP → Phosphate + Deoxyinosine  (cytosol)
   Genes: EABAIN_06090 or EABAIN_07830

Genes: EABAIN_06090, EABAIN_07830, EABAIN_05330, EABAIN_07435